Riboflavin metabolism in Arabidopsis thaliana
Subsystem of Arabidopsis (sysbiolux/ISB705MetabolicNetworkModeling), a genome-scale metabolic model of Arabidopsis thaliana. It holds 8 reactions and 8 genes.
The model file names no subsystems; reactions are grouped by the subsystem or pathway that their identifiers have in BiGG, VMH, KEGG or MetaCyc, so a group may be only a fragment of its pathway.

1. GTP 7,8-8,9-dihydrolase (diphosphate-forming) (R00425_c)
   2 H+ + Diphosphate + Formate + 2,5-Diamino-6-(5'-phosphoribosylamino)-4-pyrimidineone -> 3 H2O + GTP  (cytoplasm)
   Genes: RIBA2 or RIBA3

2. Riboflavin-5-phosphate phosphohydrolase (acid optimum) (R00548_c)
   H2O + FMN -> Riboflavin + Orthophosphate  (cytoplasm)
   Genes: PAP3

3. ATP:riboflavin 5'-phosphotransferase (R00549_c)
   2 H+ + ADP + FMN -> Riboflavin + ATP  (cytoplasm)
   Genes: FMN/FHY

4. 2,5-Diamino-6-hydroxy-4-(5-phosphoribosylamino)-pyrimidine (R03459_c)
   H2O + H+ + 2,5-Diamino-6-(5'-phosphoribosylamino)-4-pyrimidineone -> NH3 + 5-Amino-6-(5'-phosphoribosylamino)uracil  (cytoplasm)
   Genes: PHS1 or PyrD

5. 5-amino-6-(5-phosphoribitylamino)uracil:NADP+ 1'-oxidoreductase (R03458_c)
   H+ + NADPH + 5-Amino-6-(5'-phosphoribosylamino)uracil -> NADP+ + 5-Amino-6-(5'-phosphoribitylamino)uracil  (cytoplasm)
   Genes: PHS1 or PyrD

6. D-ribulose 5-phosphate formate-lyase (L-3,4-dihydroxybutan-2-one (R07281_c)
   H+ + Formate + 3,4-Dihydroxy-2-butanone 4-phosphate -> D-Ribulose 5-phosphate  (cytoplasm)
   Genes: RIBA2 or RIBA3

7. 6,7-Dimethyl-8-(1-D-ribityl)lumazine:6,7-dimethyl-8-(1-D-ribityl)lumazine 2,3-butanediyltransferase (R00066_c)
   2 6,7-Dimethyl-8-(1-D-ribityl)lumazine + H+ -> Riboflavin + 5-Amino-6-(1-D-ribitylamino)uracil  (cytoplasm)
   Genes: AT2G20690

8. ATP:4-methyl-5-(2-hydroxyethyl)-thiazole 2-phosphotransferase (R04457_c)
   5-Amino-6-(1-D-ribitylamino)uracil + 3,4-Dihydroxy-2-butanone 4-phosphate -> 2 H2O + 6,7-Dimethyl-8-(1-D-ribityl)lumazine + H+ + Orthophosphate  (cytoplasm)
   Genes: COS1

Genes: AT2G20690, RIBA2, RIBA3, PAP3, FMN/FHY, PHS1, PyrD, COS1